Path2Models BMID000000141711: Lipoic acid metabolism
Organism: Onion yellows phytoplasma (strain OY-M)
2 reactions and 2 genes.
The model assigns no subsystems; reactions are grouped by the KEGG pathway of their KEGG reaction, so a group may be only a fragment of its pathway. Arrows are two-way because the pipeline did not curate directions.

- AMP + a [lipoyl-carrier protein] N6-lipoyl-L-lysine ⇌ lipoyl-AMP(1-) + apoprotein in the intracellular. R07771 (EC 2.7.7.63), encoded by PAM_309.
- H(+) + lipoate + ATP ⇌ diphosphate(3-) + lipoyl-AMP(1-) in the intracellular. ATP:lipoate adenylyltransferase (EC 2.7.7.63), encoded by PAM_309 or MetaCyc_GHF5_324_MONOMER.

Genes: PAM_309, MetaCyc_GHF5_324_MONOMER